MGYG000314960.gff (ParkinsonLab/ChickenGIT_modeling): dTDP-N-acetylthomosamine biosynthesis
Organism: an organism or community that the file does not name
3 reactions and 3 genes.

- Glucose-1-phosphate + TTP ⇌ PPi + dTDPglucose in the cytosol. dTTP:alpha-D-glucose-1-phosphate thymidylyltransferase (EC 2.7.7.24), encoded by MGYG000314960_10_30768_29917.
- dTDPglucose → H2O + dTDP-4-oxo-6-deoxy-D-glucose in the cytosol. dTDPglucose 4,6-hydro-lyase (EC 4.2.1.46), encoded by MGYG000314960_10_29885_28884.
- 2-Oxoglutarate + dTDP-4-amino-4,6-dideoxy-D-galactose ⇌ L-Glutamate + dTDP-4-oxo-6-deoxy-D-glucose in the cytosol. dTDP-4-amino-4,6-dideoxy-D-galactose:2-oxoglutarate aminotransferase (EC 2.6.1.33), encoded by MGYG000314960_10_28844_27777.

Genes: MGYG000314960_10_30768_29917, MGYG000314960_10_29885_28884, MGYG000314960_10_28844_27777